# Cardiolipin Biosynthesis CL(a-13:0/i-24:0/a-13:0/a-13:0)[rac] (SMP0586134)

Organism: Bos taurus
Category: Metabolite Pathway / Metabolic
Propagated by homology from SMP0492113

## Description
Cardiolipin (CL) is an important component of the inner mitochondrial membrane where it constitutes about 20% of the total lipid composition. It is essential for the optimal function of numerous enzymes that are involved in mitochondrial energy metabolism (Wikipedia). Cardiolipin biosynthesis occurs mainly in the mitochondria, but there also exists an alternative synthesis route for CDP-diacylglycerol that takes place in the endoplasmic reticulum. This second route may supplement this pathway. All membrane-localized enzymes are coloured dark green in the image. First, dihydroxyacetone phosphate (or glycerone phosphate) from glycolysis is used by the cytosolic enzyme glycerol-3-phosphate dehydrogenase [NAD(+)] to synthesize sn-glycerol 3-phosphate. Second, the mitochondrial outer membrane enzyme glycerol-3-phosphate acyltransferase esterifies an acyl-group to the sn-1 position of sn-glycerol 3-phosphate to form 1-acyl-sn-glycerol 3-phosphate (lysophosphatidic acid or LPA). Third, the enzyme 1-acyl-sn-glycerol-3-phosphate acyltransferase converts LPA into phosphatidic acid (PA or 1,2-diacyl-sn-glycerol 3-phosphate) by esterifying an acyl-group to the sn-2 position of the glycerol backbone. PA is then transferred to the inner mitochondrial membrane to continue cardiolipin synthesis. Fourth, magnesium-dependent phosphatidate cytidylyltransferase catalyzes the conversion of PA into CDP-diacylglycerol. Fifth, CDP-diacylglycerol--glycerol-3-phosphate 3-phosphatidyltransferase synthesizes phosphatidylglycerophosphate (PGP). Sixth, phosphatidylglycerophosphatase and protein-tyrosine phosphatase dephosphorylates PGP to form phosphatidylglycerol (PG). Last, cardiolipin synthase catalyzes the synthesis of cardiolipin by transferring a phosphatidyl group from a second CDP-diacylglycerol to PG. It requires a divalent metal cation cofactor.

## Reactions among these elements
1. Dihydroxyacetone phosphate + NADH => Glycerol 3-phosphate + NAD; catalysed by Glycerol-3-phosphate dehydrogenase [NAD(+)], cytoplasmic (GPD1)
2. Anteisotridecanoyl-CoA + Glycerol 3-phosphate => Coenzyme A + LysoPA(a-13:0/0:0); catalysed by Glycerol-3-phosphate acyltransferase
3. LysoPA(a-13:0/0:0) + Isotetracosanoyl-CoA => PA(a-13:0/i-24:0) + Coenzyme A; catalysed by 1-Acyl-sn-glycerol-3-phosphate acyltransferase epsilon
4. Cytidine triphosphate + PA(a-13:0/i-24:0) => Pyrophosphate + CDP-DG(a-13:0/i-24:0); catalysed by Phosphatidate cytidylyltransferase 2
5. CDP-DG(a-13:0/i-24:0) + Glycerol 3-phosphate => PGP(a-13:0/i-24:0) + Cytidine monophosphate; catalysed by CDP-diacylglycerol--glycerol-3-phosphate 3-phosphatidyltransferase, mitochondrial

## Proteins
Glycerol-3-phosphate dehydrogenase [NAD(+)], cytoplasmic (GPD1, Q5EA88); Phosphatidate cytidylyltransferase 2 (CDS2, A0JNC1); CDP-diacylglycerol--glycerol-3-phosphate 3-phosphatidyltransferase, mitochondrial (PGS1, Q2KJ28)

## Metabolites
Anteisotridecanoyl-CoA; CDP-DG(a-13:0/a-13:0); CDP-DG(a-13:0/i-24:0); Cytidine monophosphate; Cytidine triphosphate; Dihydroxyacetone phosphate; Glycerol 3-phosphate; Isotetracosanoyl-CoA; LysoPA(a-13:0/0:0); NAD; NADH; PA(a-13:0/i-24:0); PG(16:0/16:0); PGP(a-13:0/i-24:0)

## References
PMID 16305752, PMID 16276094, PMID 19393038